AGORA2 Shigella flexneri VA 6: Histidine metabolism
Organism: Shigella flexneri VA 6
12 reactions and 9 genes.

reaction | equation | compartment | EC | gene rule | PMID
ATP phosphoribosyltransferase | ATP + 5-Phospho-alpha-D-ribose 1-diphosphate → Diphosphate + 1-(5-Phosphoribosyl)-ATP | cytosol | 2.4.2.17 | 766145.3.2781_1.peg | -
phosphoribosyl-ATP pyrophosphatase | Water + 1-(5-Phosphoribosyl)-ATP → proton + Diphosphate + 1-(5-Phosphoribosyl)-AMP | cytosol | 3.6.1.31 | 766145.3.2788_5_4.peg | -
phosphoribosyl-AMP cyclohydrolase | Water + 1-(5-Phosphoribosyl)-AMP → 1-(5-Phosphoribosyl)-5-[(5-phosphoribosylamino)methylideneamino]imidazole-4-carboxamide | cytosol | 3.5.4.19 | 766145.3.2788_5_4.peg | -
1-(5-phosphoribosyl)-5-[(5-phosphoribosylamino)methylideneamino)imidazole-4-carboxamide isomerase | 1-(5-Phosphoribosyl)-5-[(5-phosphoribosylamino)methylideneamino]imidazole-4-carboxamide ⇌ 5-[(5-phospho-1-deoxyribulos-1-ylamino)methylideneamino]-1-(5-phosphoribosyl)imidazole-4-carboxamide | cytosol | 5.3.1.16 | 766145.3.2786_6.peg | -
Imidazole-glycerol-3-phosphate synthase | L-glutamine + 5-[(5-phospho-1-deoxyribulos-1-ylamino)methylideneamino]-1-(5-phosphoribosyl)imidazole-4-carboxamide → 5-Amino-1-(5-Phospho-D-ribosyl)imidazole-4-carboxamide + D-erythro-1-(Imidazol-4-yl)glycerol 3-phosphate + L-glutamate + proton | cytosol | 2.4.2.- | 766145.3.2785_7.peg | -
imidazoleglycerol-phosphate dehydratase | D-erythro-1-(Imidazol-4-yl)glycerol 3-phosphate → Water + 3-(Imidazol-4-yl)-2-oxopropyl phosphate | cytosol | 4.2.1.19 | 766145.3.2784_11_8.peg | -
Histidinol-phosphate aminotransferase (EC 2.6.1.9) | 2-Oxoglutarate + L-Histidinol phosphate ⇌ L-glutamate + 3-(Imidazol-4-yl)-2-oxopropyl phosphate | cytosol | 2.6.1.9 | 766145.3.2783_9.peg | -
histidinol-phosphatase | Water + L-Histidinol phosphate → L-Histidinol + hydrogenphosphate | cytosol | 3.1.3.15 | 766145.3.2784_11_8.peg | -
histidinol dehydrogenase | Water + L-Histidinol + 2 Nicotinamide adenine dinucleotide → 3 proton + L-histidine + 2 Nicotinamide adenine dinucleotide - reduced | cytosol | 1.1.1.23 | 766145.3.2782_15.peg | -
L-histidinol:NAD+ oxidoreductase | L-Histidinol + Nicotinamide adenine dinucleotide ⇌ proton + L-Histidinal + Nicotinamide adenine dinucleotide - reduced | cytosol | - | SFVA6_RS09555 | -
L-histidinal:NAD+ oxidoreductase | Water + L-Histidinal + Nicotinamide adenine dinucleotide → 2 proton + L-histidine + Nicotinamide adenine dinucleotide - reduced | cytosol | - | SFVA6_RS09555 | -
iad[c] amidohydrolase | Water + Indole-3-acetamide → indole-3-acetate + Ammonium | cytosol | 3.5.1.4 | SFVA6_RS18280 | -

Genes: 766145.3.2781_1.peg, 766145.3.2782_15.peg, SFVA6_RS09555, 766145.3.2784_11_8.peg, 766145.3.2783_9.peg, 766145.3.2785_7.peg, SFVA6_RS18280, 766145.3.2788_5_4.peg, 766145.3.2786_6.peg